One subsystem of AGORA2 Streptococcus agalactiae MRI Z1 217, a genome-scale metabolic model of Streptococcus agalactiae MRI Z1 217, version 2.01: 13 reactions and 14 genes.

1. 3,4-Dihydroxy-2-butanone-4-phosphate synthase, EC 4.1.99.12
   D-ribulose 5-phosphate(2-) -> 3,4-dihydroxy-2-butanone 4-phosphate + Formate + H+  (cytosol)
   Genes: 1154880.3.1652_6.peg

2. riboflavin synthase, EC 2.5.1.9
   4-(1-D-Ribitylamino)-5-aminouracil + 3,4-dihydroxy-2-butanone 4-phosphate -> 6,7-Dimethyl-8-(1-D-ribityl)lumazine + 2 H2O + phosphate  (cytosol)
   Genes: 1154880.3.1653_8.peg

3. riboflavin synthase, EC 2.5.1.9
   2 6,7-Dimethyl-8-(1-D-ribityl)lumazine -> 4-(1-D-Ribitylamino)-5-aminouracil + Riboflavin  (cytosol)
   Genes: 1154880.3.1651_10.peg

4. Riboflavin Kinase, EC 2.7.1.26
   ATP + Riboflavin -> ADP + FMN + H+  (cytosol)
   Genes: 1154880.3.2234_19_17.peg

5. FMN Adenylyltransferase, EC 2.7.7.2
   ATP + FMN + H+ -> FAD + Diphosphate  (cytosol)
   Genes: 1154880.3.2234_19_17.peg

6. FMN reductase, EC 1.5.1.29
   FMN + H+ + NADH -> Reduced FMN + NAD+  (cytosol)
   Genes: WP_000673633.1

7. diaminohydroxyphosphoribosylaminopryrimidine deaminase (25drapp), EC 3.5.4.26
   2,5-Diamino-6-(ribosylamino)-4-(3H)-pyrimidinone 5-phosphate + H2O + H+ -> 5-Amino-6-(5-phosphoribosylamino)uracil + Ammonium  (cytosol)
   Genes: 1154880.3.1650_2_5.peg

8. 5-amino-6-(5-phosphoribosylamino)uracil reductase, EC 1.1.1.193
   5-Amino-6-(5-phosphoribosylamino)uracil + H+ + NADPH -> 5-Amino-6-(5-phosphoribitylamino)uracil + NADP+  (cytosol)
   Genes: 1154880.3.1650_2_5.peg

9. pyrimidine phosphatase, EC 3.1.3.-
   5-Amino-6-(5-phosphoribitylamino)uracil + H2O -> 4-(1-D-Ribitylamino)-5-aminouracil + phosphate  (cytosol)

10. GTP cyclohydrolase II, EC 3.5.4.25
   GTP + 3 H2O -> 2,5-Diamino-6-hydroxy-4-(5-phosphoribosylamino)-pyrimidine + Formate + 2 H+ + Diphosphate  (cytosol)
   Genes: 1154880.3.1652_6.peg

11. diaminohydroxyphosphoribosylaminopyrimidine deaminase, EC 3.5.4.26
   2,5-Diamino-6-hydroxy-4-(5-phosphoribosylamino)-pyrimidine + H2O + H+ -> 5-Amino-6-(5-phosphoribosylamino)uracil + Ammonium  (cytosol)
   Genes: SAG0165_RS21155 and SAG0165_RS21155

12. GTP diphosphokinase, EC 2.7.6.5
   ATP + GTP -> AMP + Guanosine 3-diphosphate 5-triphosphate + H+  (cytosol)
   Genes: SAG0165_RS17150 or (WP_000061344.1 or QOR44_RS09180 or SAG0165_RS15030 or SAG0165_RS13055 or WP_000449642.1)

13. 5-Nucleotidase (dTMP), EC 3.1.3.35, 3.1.3.5, 3.1.3.89
   H2O + NMN -> phosphate + N-Ribosylnicotinamide  (cytosol)
   Genes: SAG0165_RS13035

Subsystem: Vitamin B2 metabolism